UDP-alpha-D-glucose biosynthesis I in an organism or community that the file does not name
Subsystem of DL (cumbof/muODE), a genome-scale metabolic model of an organism or community that the file does not name. It holds 5 reactions and 3 genes.

- Glucose-1-phosphate ⇌ D-glucose-6-phosphate in the cytosol. alpha-D-Glucose 1-phosphate 1,6-phosphomutase (EC 5.4.2.2), encoded by CP102280_1_2021. KEGG R08639; MetaNetX MNXR102548.
- Ribose 1-phosphate ⇌ ribose-5-phosphate in the cytosol. D-Ribose 1,5-phosphomutase (EC 5.4.2.7), encoded by CP102280_1_2021 or CP102280_1_2062 or CP102280_1_399. MetaNetX MNXR106810.
- alpha-D-Hexose 1-phosphate ⇌ alpha-D-Hexose 6-phosphate in the cytosol. alpha-D-Hexose 1-phosphate 1,6-phosphomutase (EC 5.4.2.2), encoded by CP102280_1_2021. KEGG R03319; MetaNetX MNXR108091.
- Glucose-1-phosphate ⇌ beta-D-Glucose 6-phosphate in the cytosol. alpha-D-glucose 1,6-phosphomutase (EC 5.4.2.2), encoded by CP102280_1_2021.
- Ribose 1-phosphate ⇌ alpha-D-Ribose 5-phosphate in the cytosol. D-Ribose 1,5-phosphomutase (EC 5.4.2.7), encoded by CP102280_1_2021 or CP102280_1_2062 or CP102280_1_399.

Genes: CP102280_1_2021, CP102280_1_2062, CP102280_1_399